A KEGG organism pathway
Organism: Sphingobium sp. SYK-6 (Prokaryotes > Bacteria > Alphaproteobacteria > Sphingobium)
Genes are placed on KEGG's reference pathway by orthology. The organism may not use every step.

[Reaction sequence 1 (genes listed for only part of it)]
Step 1: L-Glutamate => 4-Aminobutanoate. Reaction R00261. No gene is listed for this step.
Step 2: 4-Aminobutanoate <=> Succinate semialdehyde. 4-Aminobutanoate + 2-Oxoglutarate <=> Succinate semialdehyde + L-Glutamate (R01648, EC 2.6.1.19). Catalysed by 4-aminobutyrate aminotransferase / (S)-3-amino-2-methylpropionate transaminase / 5-aminovalerate transaminase: gabT (SLG_31160).
Step 3: Succinate semialdehyde => Succinate. Succinate semialdehyde + NAD+ + H2O <=> Succinate + NADH + H+ (R00713, EC 1.2.1.16). Catalysed by succinate-semialdehyde dehydrogenase / glutarate-semialdehyde dehydrogenase: gabD (SLG_12190), SLG_12800, gabD (SLG_31150), SLG_34940. Alternatively: Succinate semialdehyde + NADP+ + H2O <=> Succinate + NADPH + H+ (R00714, EC 1.2.1.16, 1.2.1.79). Catalysed by succinate-semialdehyde dehydrogenase / glutarate-semialdehyde dehydrogenase: gabD, SLG_12800, SLG_34940.

[Reaction sequence 2 (genes listed for only part of it)]
Step 1: Acetyl-CoA <=> Acetoacetyl-CoA. 2 Acetyl-CoA <=> CoA + Acetoacetyl-CoA (R00238, EC 2.3.1.9). Catalysed by acetyl-CoA C-acetyltransferase: SLG_21370, SLG_24630, SLG_24730, SLG_31440.
Step 2: Acetoacetyl-CoA + Acetyl-CoA => (S)-3-Hydroxy-3-methylglutaryl-CoA. Reaction R01978. No gene is listed for this step.
Step 3: (S)-3-Hydroxy-3-methylglutaryl-CoA => Acetoacetate + Acetyl-CoA. (S)-3-Hydroxy-3-methylglutaryl-CoA <=> Acetyl-CoA + Acetoacetate (R01360, EC 4.1.3.4). Catalysed by hydroxymethylglutaryl-CoA lyase: SLG_11230.
Step 4: Acetoacetate <=> (R)-3-Hydroxybutanoate. (R)-3-Hydroxybutanoate + NAD+ <=> Acetoacetate + NADH + H+ (R01361, EC 1.1.1.30). Catalysed by 3-hydroxybutyrate dehydrogenase: SLG_32730.
Step 5: From the product of step 3: Acetoacetate => Acetone. Reaction R01366. No gene is listed for this step.

[Further reactions]
* Acetoacetate <=> Acetoacetyl-CoA. Succinyl-CoA + Acetoacetate <=> Succinate + Acetoacetyl-CoA (R00410, EC 2.8.3.5). Catalysed by 3-oxoacid CoA-transferase subunit A: scoA (SLG_16350), SLG_28030, SLG_31460; 3-oxoacid CoA-transferase subunit B: scoB (SLG_16360), SLG_31470.
* Succinate <=> Fumarate. Quinone + Succinate <=> Hydroquinone + Fumarate (R02164, EC 1.3.5.1). Catalysed by succinate dehydrogenase flavoprotein subunit: sdhA (SLG_11950); succinate dehydrogenase iron-sulfur subunit: sdhB (SLG_00660); succinate dehydrogenase cytochrome b subunit: sdhC (SLG_11930); succinate dehydrogenase membrane anchor subunit: sdhD (SLG_11940).
* Pyruvate => (S)-2-Acetolactate. (S)-2-Acetolactate + CO2 <=> 2 Pyruvate (R00226, EC 2.2.1.6). Catalysed by acetolactate synthase I/II/III large subunit: SLG_07830, SLG_08560, ilvI (SLG_20710), SLG_27660; acetolactate synthase I/III small subunit: ilvH (SLG_20730).
* (R)-Acetoin <=> (R,R)-Butane-2,3-diol. (R,R)-Butane-2,3-diol + NAD+ <=> (R)-Acetoin + NADH + H+ (R02946, EC 1.1.1.4). Catalysed by (R,R)-butanediol dehydrogenase / meso-butanediol dehydrogenase / diacetyl reductase: SLG_24940; alcohol / (R,R)-butanediol / aldehyde dehydrogenase: adh (SLG_34750).
* Diacetyl => (R)-Acetoin. (R)-Acetoin + NAD+ <=> Diacetyl + NADH + H+ (R02855, EC 1.1.1.303). Catalysed by (R,R)-butanediol dehydrogenase / meso-butanediol dehydrogenase / diacetyl reductase: SLG_24940.
* Crotonoyl-CoA <=> (S)-3-Hydroxybutanoyl-CoA. (S)-3-Hydroxybutanoyl-CoA <=> Crotonoyl-CoA + H2O (R03026, EC 4.2.1.17). Catalysed by enoyl-CoA hydratase: SLG_15980; 3-hydroxyacyl-CoA dehydrogenase / enoyl-CoA hydratase / 3-hydroxybutyryl-CoA epimerase: fadJ (SLG_21380).
* (S)-3-Hydroxybutanoyl-CoA <=> Acetoacetyl-CoA. (S)-3-Hydroxybutanoyl-CoA + NAD+ <=> Acetoacetyl-CoA + NADH + H+ (R01975, EC 1.1.1.35). Catalysed by 3-hydroxyacyl-CoA dehydrogenase / enoyl-CoA hydratase / 3-hydroxybutyryl-CoA epimerase: fadJ.
* (S)-3-Hydroxybutanoyl-CoA <=> Acetoacetyl-CoA. (S)-3-Hydroxybutanoyl-CoA + NADP+ <=> Acetoacetyl-CoA + NADPH + H+ (R01976, EC 1.1.1.157). Catalysed by 3-hydroxybutyryl-CoA dehydrogenase: paaH (SLG_03210).
* (S)-3-Hydroxybutanoyl-CoA <=> (R)-3-Hydroxybutanoyl-CoA (R03276, EC 5.1.2.3). Catalysed by 3-hydroxyacyl-CoA dehydrogenase / enoyl-CoA hydratase / 3-hydroxybutyryl-CoA epimerase: fadJ.
* (R)-3-Hydroxybutanoyl-CoA <=> Acetoacetyl-CoA. (R)-3-Hydroxybutanoyl-CoA + NADP+ <=> Acetoacetyl-CoA + NADPH + H+ (R01977, EC 1.1.1.36). Catalysed by acetoacetyl-CoA reductase: SLG_38730.
* (R)-3-Hydroxybutanoyl-CoA <=> Poly-beta-hydroxybutyrate. n (R)-3-Hydroxybutanoyl-CoA <=> Poly-beta-hydroxybutyrate + n CoA (R04254, EC 2.3.1.304). Catalysed by poly[(R)-3-hydroxyalkanoate] polymerase subunit PhaC: SLG_06210, SLG_24620, SLG_24860.
* Poly-beta-hydroxybutyrate <=> (R)-3-((R)-3-Hydroxybutanoyloxy)butanoate. Poly-beta-hydroxybutyrate + H2O <=> Poly[(R)-3-hydroxybutanoate]x + (R)-3-((R)-3-Hydroxybutanoyloxy)butanoate (R05118, EC 3.1.1.75). Catalysed by poly(3-hydroxybutyrate) depolymerase: SLG_14530.
* meso-2,3-Butanediol <=> (S)-Acetoin. meso-2,3-Butanediol + NAD+ <=> (S)-Acetoin + NADH + H+ (R10504, EC 1.1.1.-). Catalysed by (R,R)-butanediol dehydrogenase / meso-butanediol dehydrogenase / diacetyl reductase: SLG_24940.

Name of this pathway: Butanoate metabolism - Sphingobium sp. SYK-6
KEGG pathway ssy00650
Class: Metabolism > Carbohydrate metabolism
